One subsystem of AGORA2 Pseudomonas fluorescens NCIMB 11764, a genome-scale metabolic model of Pseudomonas fluorescens NCIMB 11764, version 2.01: 16 reactions and 10 genes.
Reactions are grouped by the subsystem they have in other AGORA2 strains.

1. Cytosine Deaminase, EC 3.5.4.1
   cytosine + H2O + H+ => Ammonium + uracil  (cytoplasm)
   Genes: B723_RS19080 or B723_RS26995

2. Dihydropyrimidinase (5, 6-Dihydrouracil), EC 3.5.2.2
   5,6-dihydrouracil + H2O => N-carbamoyl-beta-alaninate + H+  (cytoplasm)
   Genes: B723_RS23280

3. B-Ureidopropionase, EC 3.5.1.6
   N-carbamoyl-beta-alaninate + H2O + 2 H+ => beta-alanine + CO2 + Ammonium  (cytoplasm)
   Genes: B723_RS23270

4. Dihydropyrimidinase (Dihydrothymine), EC 3.5.2.2
   5,6-dihydrothymine + H2O => 3-Ureidoisobutyrate + H+  (cytoplasm)
   Genes: B723_RS23280

5. Beta-Ureidopropionase (D-3-Amino-Isobutanoate Forming)
   3-Ureidoisobutyrate + H2O + 2 H+ => D-3-Amino-isobutanoate + CO2 + Ammonium  (cytoplasm)
   Genes: B723_RS23270

6. Dihydrothymin Dehydrogenase (NADP), EC 1.3.1.2
   5,6-dihydrothymine + NADP+ <=> H+ + NADPH + Thymine  (cytoplasm)
   Genes: B723_RS23290

7. Thymidine Phosphorylase, EC 2.4.2.2, 2.4.2.4
   phosphate + Thymidine <=> 2-Deoxy-D-ribose 1-phosphate + Thymine  (cytoplasm)
   Genes: B723_RS09395

8. dihydrouracil dehydrogenase (NADP) irreversible
   5,6-dihydrouracil + NADP+ => H+ + NADPH + uracil  (cytoplasm)
   Genes: B723_RS23290

9. DUTP Diphosphatase, EC 3.6.1.-, 3.6.1.23, 3.6.1.9
   dUTP + H2O => dUMP + H+ + Diphosphate  (cytoplasm)
   Genes: B723_RS04045

10. 5-Nucleotidase (dUMP), EC 3.1.3.5, 3.1.3.89
   dUMP + H2O => Deoxyuridine + phosphate  (cytoplasm)
   Genes: B723_RS26305 or B723_RS11460

11. 5-Methylcytosine aminohydrolase, EC 3.5.4.1
   5-Methylcytosine + H2O + H+ => Ammonium + Thymine  (cytoplasm)
   Genes: B723_RS19080 or B723_RS26995

12. 5-Nucleotidase (dCMP), EC 3.1.3.5, 3.1.3.89
   dCMP + H2O => Deoxycytidine + phosphate  (cytoplasm)
   Genes: B723_RS26305

13. 5-Nucleotidase (CMP), EC 3.1.3.5, 3.1.3.91
   CMP + H2O => Cytidine + phosphate  (cytoplasm)
   Genes: B723_RS26305

14. 5-Nucleotidase (dTMP), EC 3.1.3.35, 3.1.3.5, 3.1.3.89
   dTMP + H2O => phosphate + Thymidine  (cytoplasm)
   Genes: B723_RS26305

15. P1,P4-Bis(5-nucleosyl)-tetraphosphate nucleotidohydrolase, EC 3.6.1.17
   H2O + P1,P4-Bis(5-uridyl) tetraphosphate; UppppU <=> 2 H+ + UMP + UTP  (cytoplasm)
   Genes: B723_RS01970

16. 5-Nucleotidase (UMP), EC 3.1.3.5
   H2O + UMP => phosphate + Uridine  (cytoplasm)
   Genes: B723_RS26305

Genes: B723_RS23270, B723_RS19080, B723_RS26995, B723_RS23280, B723_RS23290, B723_RS04045, B723_RS26305, B723_RS11460, B723_RS09395, B723_RS01970

Subsystem: Pyrimidine catabolism